76859.52 (emmamglass/PATHGENN): Methane metabolism
Organism: Fusobacterium animalis
4 reactions and 5 genes.
The model file names no subsystems; reactions are grouped by the subsystem or pathway that their identifiers have in BiGG, VMH, KEGG or MetaCyc, so a group may be only a fragment of its pathway.
Identifiers like dax:FDQ92_14660 are KEGG genes, often of other species, which seem to stand in for this genome's matching genes.

1. Formate dehydrogenase (NADP+), EC 1.17.1.10, 1.2.1.43
   NADP + Formate -> NADPH + CO2  (cytosol)
   Genes: dax:FDQ92_14660

2. Fructose-Bisphosphate Aldolase, Putative, EC 4.1.2.13
   Glycerone-phosphate + Glyceraldehyde3-phosphate <-> D-fructose-1,6-bisphosphate  (cytosol)
   Genes: fne:FSDG_00042

3. Fructose-1,6-Bisphosphatase, Putative / D-Fructose-1,6-Bisphosphate 1-Phosphohydrolase, Putative / Fbpase, Putative, EC 3.1.3.11
   D-fructose-1,6-bisphosphate + H2O <-> D-fructose-6-phosphate + Phosphate  (cytosol)
   Genes: fus:HMPREF0409_00787 or fnu:FN1159

4. Phosphofructokinase, EC 2.7.1.11
   ATP + D-fructose-6-phosphate <-> ADP + H+ + D-fructose-1,6-bisphosphate  (cytosol)
   Genes: fus:HMPREF0409_01572

Genes: fus:HMPREF0409_00787, fnu:FN1159, fus:HMPREF0409_01572, dax:FDQ92_14660, fne:FSDG_00042